No description (dengxiao01/model_contorl): Cell Envelope Biosynthesis
Organism: Mycobacterium tuberculosis variant bovis AF2122/97
10 reactions and 9 genes.
The model file names no subsystems; reactions are grouped by the subsystem or pathway that their identifiers have in BiGG, VMH, KEGG or MetaCyc, so a group may be only a fragment of its pathway.

- D-glutamate <-> L-glutamate in the generic compartment 1. mnxr100288 (EC 5.1.1.3), encoded by murI;BQ2027_MB1373.
- alpha-D-glucosamine 6-phosphate + L-glutamate <-> beta-D-fructose 6-phosphate + L-glutamine in the generic compartment 1. mnxr144996 (EC 2.6.1.16), encoded by glmS;BQ2027_MB3466C.
- D-alanyl-D-alanine + UDP-N-acetyl-alpha-D-muramoyl-L-alanyl-gamma-D-glutamyl-meso-2,6-diaminoheptanedioate + ATP <-> H(+) + ADP + UDP-N-acetyl-alpha-D-muramoyl-L-alanyl-gamma-D-glutamyl-meso-2,6-diaminopimeloyl-D-alanyl-D-alanine + phosphate in the generic compartment 1. mnxr146695 (EC 6.3.2.10), encoded by murF;BQ2027_MB2181C.
- L-alanine + UDP-N-acetyl-alpha-D-muramate + ATP <-> H(+) + ADP + UDP-N-acetyl-alpha-D-muramoyl-L-alanine + phosphate in the generic compartment 1. mnxr152000 (EC 6.3.2.8), encoded by murC;BQ2027_MB2176C.
- UDP-N-acetyl-alpha-D-muramate + NADP(+) <-> H(+) + UDP-N-acetyl-3-O-(1-carboxyvinyl)-alpha-D-glucosamine + NADPH in the generic compartment 1. mnxr152004 (EC 1.1.1.158, 1.3.1.98), encoded by murB;BQ2027_MB0492.
- UDP-N-acetyl-alpha-D-glucosamine + phosphoenolpyruvate <-> UDP-N-acetyl-3-O-(1-carboxyvinyl)-alpha-D-glucosamine + phosphate in the generic compartment 1. mnxr146653 (EC 2.5.1.7), encoded by murA;murZ;BQ2027_MB1348.
- alpha-D-glucosamine 6-phosphate <-> alpha-D-glucosamine 1-phosphate in the generic compartment 1. mnxr188639 (EC 5.4.2.10), encoded by glmM;BQ2027_MB3471C.
- acetyl-CoA + alpha-D-glucosamine 1-phosphate <-> N-acetyl-alpha-D-glucosamine 1-phosphate + H(+) + CoA in the generic compartment 1. mnxr109490 (EC 2.3.1.157, 2.3.1.4), encoded by glmU;BQ2027_MB1046C.
- UTP + N-acetyl-alpha-D-glucosamine 1-phosphate + H(+) <-> UDP-N-acetyl-alpha-D-glucosamine + diphosphate in the generic compartment 1. mnxr106519 (EC 2.7.7.23), encoded by glmU;BQ2027_MB1046C.
- D-alanyl-D-alanine + H(+) + ADP + phosphate <-> 2 D-alanine + ATP in the generic compartment 1. mnxr190644 (EC 6.3.2.4), encoded by ddl;ddlA;BQ2027_MB3005C.